A KEGG organism pathway
Organism: Bacillus sp. BD59S (Prokaryotes > Bacteria > Bacilli > Bacillus)
Genes are placed on KEGG's reference pathway by orthology. The organism may not use every step.
Only part of this genome's gene assignments is listed here.

Reactions
- 7-Methyl-3-oxo-6-octenoyl-CoA => 5-Methylhex-4-enoyl-CoA. 7-Methyl-3-oxo-6-octenoyl-CoA + CoA <=> 5-Methylhex-4-enoyl-CoA + Acetyl-CoA (R08091, EC 2.3.1.16). Catalysed by acetyl-CoA acyltransferase: EKQ63_26595.
- 5-Methyl-3-oxo-4-hexenoyl-CoA => 3-Methylcrotonyl-CoA. 5-Methyl-3-oxo-4-hexenoyl-CoA + CoA <=> 3-Methylcrotonyl-CoA + Acetyl-CoA (R08095, EC 2.3.1.16). Catalysed by acetyl-CoA acyltransferase: EKQ63_26595.

Name of this pathway: Pinene, camphor and geraniol degradation - Bacillus sp. BD59S
KEGG pathway babd00907
Class: Metabolism > Metabolism of terpenoids and polyketides
